Path2Models BMID000000141953: D-Alanine metabolism
Organism: Campylobacter jejuni subsp. jejuni serotype O:6 (strain 81116 / NCTC 11828)
2 reactions and 2 genes.
The model assigns no subsystems; reactions are grouped by the KEGG pathway of their KEGG reaction, so a group may be only a fragment of its pathway. Arrows are two-way because the pipeline did not curate directions.

1. D-alanine:D-alanine ligase (ADP-forming), EC 6.3.2.4
   H(+) + D-alanyl-D-alanine + ADP + phosphate <=> 2 D-alanine zwitterion + ATP  (intracellular)
   Genes: C8J_0749
   KEGG R01150

2. alanine racemase, EC 5.1.1.1
   D-alanine zwitterion <=> L-alanine zwitterion  (intracellular)
   Genes: C8J_0842
   KEGG R00401

Genes: C8J_0749, C8J_0842